One subsystem of A. niger genome-scale model (spabinger/memosys), a genome-scale metabolic model of Saccharomyces cerevisiae: 14 reactions.

- ATP + D-Mannose -> ADP + D-Mannose 6-phosphate in the cytoplasm. Hexokinase (hxk) (mannokinase) (EC 2.7.1.1), no gene assigned.
- D-Mannose 6-phosphate <-> beta-D-Fructose 6-phosphate in the cytoplasm. Mannose-6-phosphate isomerase (EC 5.3.1.8), no gene assigned.
- beta-D-Fructose 6-phosphate + NADH <-> D-Mannitol 1-phosphate + NAD+ in the cytoplasm. Mannitol-1-phosphate 5-dehydrogenase (EC 1.1.1.17), no gene assigned.
- H2O + D-Mannitol 1-phosphate -> D-Mannitol + Orthophosphate in the cytoplasm. Mannitol-1-phosphatase (Mannitol-1-phosphate phosphatase) (EC 3.1.3.22), no gene assigned.
- D-Mannitol + NADP+ <-> D-Fructose + NADPH in the cytoplasm. Mannitol 2-dehydrogenase (NADP+) (EC 1.1.1.138), no gene assigned.
- ATP + D-Fructose -> ADP + beta-D-Fructose 6-phosphate in the cytoplasm. Hexokinase (hxk) (EC 2.7.1.1), no gene assigned.
- ATP + beta-D-Fructose 6-phosphate -> ADP + D-Fructose 2,6-bisphosphate in the cytoplasm. 6-Phosphofructo-2-kinase (Phosphofructokinase 2) (EC 2.7.1.105), no gene assigned.
- D-Fructose 2,6-bisphosphate + H2O -> beta-D-Fructose 6-phosphate + Orthophosphate in the cytoplasm. D-Fructose-2,6-bisphosphate 2-phosphohydrolase (EC 3.1.3.46), no gene assigned.
- NAD+ + D-Sorbitol <-> D-Fructose + NADH in the cytoplasm. Sorbitol (glucitol) dehydrogenase (NAD+) (EC 1.1.1.9), no gene assigned.
- ATP + D-Mannitol -> ADP + D-Mannitol 1-phosphate in the cytoplasm. Mannitol kinase (EC 3.1.3.22), no gene assigned.
- alpha-D-Mannose 1-phosphate <-> D-Mannose 6-phosphate in the cytoplasm. Phosphomannomutase (EC 5.4.2.8), no gene assigned.
- GTP + alpha-D-Mannose 1-phosphate -> GDPmannose + Pyrophosphate in the cytoplasm. Mannose-1-phosphate guanylyltransferase (EC 2.7.7.13), no gene assigned.
- L-Iditol + NAD+ -> NADH + L-Sorbose in the cytoplasm. L-Iditol 2-dehydrogenase (NAD-dependent sorbitol dehydrogenase) (EC 1.1.1.14), no gene assigned.
- NADH + L-Sorbose -> NAD+ + D-Sorbitol in the cytoplasm. D-Sorbitol dehydrogenase (acceptor) (EC 1.1.99.21), no gene assigned.

Subsystem: Mannose/Mannitol, Fructose and Sorbose/Sorbitol metabolism